EMBL GEMs Peptoniphilus timonensis JC401: Fatty Acid Metabolism
Organism: Peptoniphilus timonensis JC401
3 reactions.
The model file names no subsystems; reactions are grouped by the subsystem or pathway that their identifiers have in BiGG, VMH, KEGG or MetaCyc, so a group may be only a fragment of its pathway.

1. Stearoyl CoA desaturase  n C180CoA   n C181CoA, EC 1.14.19.1
   H+ + NADPH + O2 + Stearoyl-CoA (n-C18:0CoA) -> 2 H2O + NADP+ + Octadecenoyl-CoA (n-C18:1CoA)  (cytosol)

2. Fatty acid oxidation (octadecanoate)
   ATP + 9 CoA + 8 FAD + 8 H2O + 8 NAD+ + Octadecanoate (n-C18:0) -> 9 Acetyl-CoA + AMP + 8 FADH2 + 8 H+ + 8 NADH + Diphosphate  (cytosol)

3. PLCD
   H2O + Phosphatidyl 1D myo inositol -> 1,2-Diacyl-sn-glycerol (dihexadecanoyl, n-C16:0) + H+ + 1D-myo-Inositol 1-phosphate  (cytosol)